Arginine and proline metabolism in Ruminococcus sp. YE71
Subsystem of 244362.0 (lanl/friendlyNets), a genome-scale metabolic model of Ruminococcus sp. YE71. It holds 19 reactions and 19 genes.
The model file names no subsystems; reactions are grouped by the subsystem or pathway that their identifiers have in BiGG, VMH, KEGG or MetaCyc, so a group may be only a fragment of its pathway.

- 2-Oxoglutarate + N-Acetylornithine <-> 2-Acetamido-5-oxopentanoate + L-Glutamate in the cytosol. N2-Acetyl-L-ornithine:2-oxoglutarate aminotransferase (EC 2.6.1.11), encoded by SFW50139.1.
- ATP + L-Glutamate -> L-Glutamyl 5-phosphate + ADP in the cytosol. ATP:L-glutamate 5-phosphotransferase (EC 2.7.2.11), encoded by SFW12117.1.
- NADPH + H+ + L-Glutamyl 5-phosphate -> L-Glutamate5-semialdehyde + NADP + Phosphate in the cytosol. L-glutamate-5-semialdehyde:NADP+ 5-oxidoreductase (phosphorylating) (EC 1.2.1.41), encoded by SFW11558.1.
- L-Glutamate5-semialdehyde -> H2O + H+ + 1-Pyrroline-5-carboxylate in the cytosol. L-glutamate 5-semialdehyde dehydratase (spontaneous), no gene assigned.
- NADP + L-Proline <-> 1-Pyrroline-5-carboxylate + NADPH + 2 H+ in the cytosol. L-Proline:NADP+ 5-oxidoreductase (EC 1.5.1.2), encoded by SFW27232.1.
- NAD + L-Proline <-> NADH + 2 H+ + 1-Pyrroline-5-carboxylate in the cytosol. L-Proline:NAD+ 5-oxidoreductase (EC 1.5.1.2), encoded by SFW27232.1.
- Acetyl-CoA + L-Glutamate -> N-Acetyl-L-glutamate + CoA + H+ in the cytosol. Acetyl-CoA:L-glutamate N-acetyltransferase (EC 2.3.1.1), encoded by SFW50089.1 or SFW50046.1 or SFW44221.1 or SFW38843.1.
- N-Acetylornithine + L-Glutamate <-> Ornithine + N-Acetyl-L-glutamate in the cytosol. N2-Acetyl-L-ornithine:L-glutamate N-acetyltransferase (EC 2.3.1.35), encoded by SFW50089.1.
- H2O + N-Acetylornithine <-> Acetate + Ornithine in the cytosol. N2-Acetyl-L-ornithine amidohydrolase (EC 3.5.1.14, 3.5.1.16), encoded by SFW25711.1.
- N-Acetyl-L-citrulline + H2O <-> Acetate + Citrulline in the cytosol. N-acetyl-L-citrulline amidohydrolase (EC 3.5.1.16), encoded by SFW25711.1.
- Ornithine + Carbamoylphosphate -> Phosphate + H+ + Citrulline in the cytosol. Carbamoyl-phosphate:L-ornithine carbamoyltransferase (EC 2.1.3.3), encoded by SFW50146.1.
- ATP + N-Acetyl-L-glutamate <-> n-acetylglutamyl-phosphate + ADP in the cytosol. ATP:N-acetyl-L-glutamate 5-phosphotransferase (EC 2.7.2.8), encoded by SFW50114.1.
- NADPH + H+ + n-acetylglutamyl-phosphate -> NADP + Phosphate + 2-Acetamido-5-oxopentanoate in the cytosol. N-acetyl-L-glutamate-5-semialdehyde:NADP+ 5-oxidoreductase (phosphrylating) (EC 1.2.1.38), encoded by SFW50072.1.
- L-Arginine + H+ -> Agmatine + CO2 in the cytosol. L-arginine carboxy-lyase (agmatine-forming) (EC 4.1.1.19), encoded by SFW41638.1 or SFW17035.1.
- H2O + Agmatine -> NH3 + N-Carbamoylputrescine in the cytosol. Agmatine iminohydrolase (EC 3.5.3.12), encoded by SFW41600.1.
- N-Carbamoylputrescine + H2O + 2 H+ -> Putrescine + CO2 + NH3 in the cytosol. N-Carbamoylputrescine amidohydrolase (EC 3.5.1.53), encoded by SFW41593.1.
- NADPH + H+ + Putrescine + L-Aspartate4-semialdehyde <-> H2O + NADP + (2S)-2-amino-5-[(3-aminopropyl)amino]pentanoate in the cytosol. carboxyspermidine:NADP+ oxidoreductase (EC 1.5.1.-, 1.5.1.43), encoded by SFW41615.1.
- (2S)-2-amino-5-[(3-aminopropyl)amino]pentanoate + H+ -> CO2 + Spermidine in the cytosol. carboxyspermidine carboxy-lyase (spermidine-forming) (EC 4.1.1.-, 4.1.1.96), encoded by SFW41607.1.
- Allophanate + H2O + 3 H+ -> 2 CO2 + 2 NH3 in the cytosol. Urea-1-carboxylate amidohydrolase (EC 3.5.1.54), encoded by SFW35726.1.